Pathway: beta-Lactam resistance - Burkholderia sp. CCGE1001
KEGG pathway bug01501
Organism: Burkholderia sp. CCGE1001 (Prokaryotes > Bacteria > Betaproteobacteria > Burkholderia)
Derived from the reference map by orthology, which does not show that the pathway is active here.
Class: Human Diseases > Drug resistance: antimicrobial

## Interactions and regulation (reference wiring, genes placed by orthology)
Key: -> activation, -| inhibition, => induced expression, =| repressed expression, --- binding, -+- dissociation, ..> indirect effect, -/- lost interaction, ... state change.
UDPMurNAc(oyl-L-Ala-D-gamma-Glu-L-Lys-D-Ala-D-Ala) -| BC1001_4582 [ampR]
BC1001_4582 [ampR] =| BC1001_5831 [ampC]
BC1001_5851 [ompU] -> beta-Lactam antibiotics
beta-Lactam antibiotics -> BC1001_0074 [ampG] (indirect effect)
BC1001_0074 [ampG] -> BC1001_2531 [nagZ] (indirect effect)
BC1001_2531 [nagZ] -| BC1001_4582 [ampR] (indirect effect)
BC1001_5831 [ampC] -| beta-Lactam antibiotics

## Genes
BC1001_5851: porin Gram-negative type [K08720]
BC1001_0074: major facilitator superfamily MFS_1 [K08218]
BC1001_2531: glycoside hydrolase family 3 domain protein [K01207; EC 3.2.1.52]
BC1001_4582: transcriptional regulator, LysR family [K17850]
BC1001_5831: Beta-lactamase [K01467; EC 3.5.2.6]
